Path2Models BMID000000141243: Arginine and proline metabolism
Organism: Pseudomonas aeruginosa (strain LESB58)
77 reactions and 167 genes.
The model assigns no subsystems; reactions are grouped by the KEGG pathway of their KEGG reaction, so a group may be only a fragment of its pathway. Arrows are two-way because the pipeline did not curate directions.

- H(+) + L-glutamine zwitterion + ADP + phosphate <-> NH4(+) + ATP + L-glutamate in the intracellular. L-Glutamate:ammonia ligase (ADP-forming) (EC 6.3.1.2), encoded by PLES_02921 or PLES_02941 or PLES_17081 or PLES_32821 or PLES_37631 or PLES_55091 or PLES_59041 or PLES_59181 or PLES_36891 or PLES_38441 or MetaCyc_GHJW_293_MONOMER or MetaCyc_GHJW_295_MONOMER or MetaCyc_GHJW_1727_MONOMER or MetaCyc_GHJW_3325_MONOMER or MetaCyc_GHJW_3812_MONOMER or MetaCyc_GHJW_5598_MONOMER or MetaCyc_GHJW_6000_MONOMER or MetaCyc_GHJW_6014_MONOMER.
- H2O + NAD(+) + L-glutamate <-> H(+) + NADH(2-) + NH4(+) + 2-oxoglutarate in the intracellular. L-glutamate:NAD+ oxidoreductase (deaminating) (EC 1.4.1.2, 1.4.1.3, 1.4.1.4), encoded by PLES_19921 or PLES_49711 or PLES_04381 or PLES_54251 or PLES_54261 or MetaCyc_GHJW_2023_MONOMER.
- H2O + NADP(+) + L-glutamate <-> H(+) + NH4(+) + 2-oxoglutarate + NADPH in the intracellular. L-Glutamate:NADP+ oxidoreductase (deaminating) (EC 1.4.1.13, 1.4.1.2, 1.4.1.3, 1.4.1.4), encoded by PLES_49711 or PLES_04381 or PLES_19921 or PLES_54251 or PLES_54261 or MetaCyc_GHJW_1451_MONOMER or MetaCyc_GHJW_5514_MONOMER or MetaCyc_GHJW_5515_MONOMER or MetaCyc_GHJW_5043_MONOMER.
- 2-oxoglutarate + N(2)-acetyl-L-ornithine zwitterion <-> 2-acetamido-5-oxopentanoate + L-glutamate in the intracellular. N2-Acetyl-L-ornithine:2-oxoglutarate aminotransferase (EC 2.6.1.11), encoded by PLES_05271 or PLES_44211 or MetaCyc_GHJW_4478_MONOMER.
- H(+) + N-acetyl-L-gamma-glutamyl phosphate(3-) + NADPH <-> 2-acetamido-5-oxopentanoate + NADP(+) + phosphate in the intracellular. N-acetyl-L-glutamate-5-semialdehyde:NADP+ 5-oxidoreductase (phosphrylating) (EC 1.2.1.38), encoded by PLES_06411 or MetaCyc_GHJW_644_MONOMER.
- 2 H2O + (S)-1-pyrroline-5-carboxylate + NADP(+) <-> H(+) + NADPH + L-glutamate in the intracellular. (S)-1-pyrroline-5-carboxylate:NADP+ oxidoreductase (EC 1.5.1.12), encoded by PLES_45611 or MetaCyc_GHJW_4620_MONOMER.
- H2O + L-glutamine zwitterion <-> NH4(+) + L-glutamate in the intracellular. L-Glutamine amidohydrolase (EC 1.4.1.13, 1.4.7.1, 3.5.1.2, 3.5.1.38, 4.3.3.6, 6.3.5.4, 6.3.5.5), encoded by PLES_36891 or PLES_38441 or PLES_02921 or PLES_02941 or PLES_17081 or PLES_32821 or PLES_37631 or PLES_55091 or PLES_59041 or PLES_59181 or MetaCyc_GHJW_1451_MONOMER or MetaCyc_GHJW_3280_MONOMER or MetaCyc_GHJW_3738_MONOMER or MetaCyc_GHJW_5226_MONOMER or MetaCyc_GHJW_5228_MONOMER or MetaCyc_GHJW_5473_MONOMER or MetaCyc_GHJW_5514_MONOMER or MetaCyc_GHJW_5515_MONOMER.
- 2 H2O + (S)-1-pyrroline-5-carboxylate + NAD(+) <-> H(+) + NADH(2-) + L-glutamate in the intracellular. (S)-1-pyrroline-5-carboxylate:NAD+ oxidoreductase (EC 1.5.1.-, 1.5.1.12), encoded by PLES_45611.
- H(+) + CoA + N-acetyl-L-glutamate(2-) <-> acetyl-CoA(4-) + L-glutamate in the intracellular. acetyl-CoA:L-glutamate N-acetyltransferase (EC 2.1.4.1, 2.3.1.1), encoded by PLES_47811 or PLES_55981 or MetaCyc_GHJW_4846_MONOMER or MetaCyc_GHJW_5689_MONOMER.
- H(+) + N-acetylputrescinium + CoA <-> putrescine + acetyl-CoA(4-) in the intracellular. acetyl-CoA:putrescine N-acetyltransferase (EC 2.3.1.57), encoded by PLES_08571 or MetaCyc_GHJW_872_MONOMER.
- H(+) + spermidine(3+) + 5'-S-methyl-5'-thioadenosine <-> putrescine + S-adenosylmethioninaminium in the intracellular. S-adenosylmethioninamine:putrescine 3-aminopropyltransferase (EC 2.5.1.16), encoded by PLES_36391 or PLES_51591 or MetaCyc_GHJW_3688_MONOMER or MetaCyc_GHJW_5245_MONOMER.
- H(+) + S-adenosyl-L-methionine <-> CO(2) + S-adenosylmethioninaminium in the intracellular. S-adenosyl-L-methionine carboxy-lyase [(5-deoxy-5-adenosyl)(3-aminopropyl)methylsulfonium-forming] (EC 4.1.1.50), encoded by PLES_06331 or PLES_51581 or MetaCyc_GHJW_636_MONOMER or MetaCyc_GHJW_5244_MONOMER.
- H(+) + 5'-S-methyl-5'-thioadenosine + spermine(4+) <-> spermidine(3+) + S-adenosylmethioninaminium in the intracellular. S-adenosylmethioninamine:spermidine 3-aminopropyltransferase (EC 2.5.1.16, 2.5.1.22), encoded by PLES_36391 or PLES_51591 or MetaCyc_GHJW_3688_MONOMER.
- AH2 + propane-1,3-diamine + 4-ammoniobutanal <-> spermidine(3+) + H2O + an oxidized electron acceptor in the intracellular. Spermidine:(acceptor) oxidoreductase (EC 1.5.99.6), encoded by PLES_12691 or MetaCyc_GHJW_1285_MONOMER.
- H(+) + AH2 + (S)-1-pyrroline-5-carboxylate <-> L-proline + an oxidized electron acceptor in the intracellular. L-proline:(acceptor) oxidoreductase (EC 1.5.99.8), encoded by PLES_45611 or PLES_03911 or MetaCyc_GHJW_4620_MONOMER.
- H(+) + H(+) + NADH(2-) + (S)-1-pyrroline-5-carboxylate <-> L-proline + NAD(+) in the intracellular. L-Proline:NAD+ 5-oxidoreductase (EC 1.5.1.2, 1.5.99.8), encoded by PLES_03911 or PLES_45611.
- H(+) + H(+) + NADH(2-) + 1-pyrroline-3-hydroxy-5-carboxylate <-> NAD(+) + trans-4-hydroxy-L-proline zwitterion in the intracellular. trans-4-Hydroxy-L-proline:NAD+ 5-oxidoreductase (EC 1.5.1.12, 1.5.1.2), encoded by PLES_03911.
- H(+) + H(+) + NADPH + 1-pyrroline-3-hydroxy-5-carboxylate <-> NADP(+) + trans-4-hydroxy-L-proline zwitterion in the intracellular. trans-4-Hydroxy-L-proline:NADP+ 5-oxidoreductase (EC 1.5.1.12, 1.5.1.2), encoded by PLES_03911.
- cis-4-hydroxy-D-proline zwitterion <-> trans-4-hydroxy-L-proline zwitterion in the intracellular. trans-4-Hydroxy-L-proline 2-epimerase (EC 5.1.1.8), encoded by PLES_40441.
- H(+) + FADH2 + 1-pyrroline-3-hydroxy-5-carboxylate <-> trans-4-hydroxy-L-proline zwitterion + FAD in the intracellular. trans-4-Hydroxy-L-proline:(acceptor) oxidoreductase (EC 1.5.-.-, 1.5.1.12, 1.5.99.8), encoded by PLES_03911.
- CO(2) + succinate(2-) + trans-4-hydroxy-L-proline zwitterion <-> L-proline + 2-oxoglutarate + dioxygen in the intracellular. L-Proline,2-oxoglutarate:oxygen oxidoreductase (4-hydroxylating) (EC 1.14.11.-, 1.14.11.2, 1.14.11.29), encoded by MetaCyc_GHJW_307_MONOMER.
- N(2)-succinyl-L-ornithinate(1-) + 2-oxoglutarate <-> N-succinyl-L-glutamic 5-semialdehyde(2-) + L-glutamate in the intracellular. N2-succinyl-L-ornithine:2-oxoglutarate 5-aminotransferase (EC 2.6.1.81), encoded by MetaCyc_GHJW_4478_MONOMER.
- L-ornithinium(1+) + N-acetyl-L-glutamate(2-) <-> N(2)-acetyl-L-ornithine zwitterion + L-glutamate in the intracellular. N2-Acetyl-L-ornithine:L-glutamate N-acetyltransferase (EC 2.3.1.35), encoded by PLES_47811 or PLES_56001 or PLES_57861 or MetaCyc_GHJW_4846_MONOMER or MetaCyc_GHJW_5689_MONOMER.
- H2O + N(2)-acetyl-L-ornithine zwitterion <-> L-ornithinium(1+) + acetate in the intracellular. N2-Acetyl-L-ornithine amidohydrolase (EC 3.5.1.14, 3.5.1.16), encoded by PLES_56001 or PLES_57861 or PLES_47811 or MetaCyc_GHJW_5691_MONOMER or MetaCyc_GHJW_5882_MONOMER.
- H(+) + L-citrulline zwitterion + phosphate <-> L-ornithinium(1+) + carbamoyl phosphate(2-) in the intracellular. Carbamoyl-phosphate:L-ornithine carbamoyltransferase (EC 2.1.3.3), encoded by PLES_14961 or PLES_55641 or MetaCyc_GHJW_1514_MONOMER or MetaCyc_GHJW_5654_MONOMER.
- H(+) + L-ornithinium(1+) <-> putrescine + CO(2) in the intracellular. L-ornithine carboxy-lyase (putrescine-forming) (EC 4.1.1.17), encoded by PLES_48991 or MetaCyc_GHJW_4966_MONOMER.
- 2 H(+) + urea + H2O <-> CO(2) + 2 NH4(+) in the intracellular. Urea amidohydrolase (EC 3.5.1.5), encoded by PLES_52511 or PLES_52531 or PLES_52541 or MetaCyc_GHJW_5338_MONOMER or MetaCyc_GHJW_5340_MONOMER or MetaCyc_GHJW_5341_MONOMER.
- 2 H(+) + carbamoyl phosphate(2-) + ADP <-> CO(2) + NH4(+) + ATP in the intracellular. ATP:carbamate phosphotransferase (EC 2.7.2.2), encoded by PLES_55651 or MetaCyc_GHJW_5655_MONOMER.
- H(+) + 5-guanidino-2-oxopentanoate <-> CO(2) + 4-guanidiniumylbutanal in the intracellular. 2-oxo-5-Guanidinopentanoate carboxy-lyase (EC 4.1.1.75), encoded by PLES_53651.
- H(+) + L-argininium(1+) <-> CO(2) + agmatinium(2+) in the intracellular. L-arginine carboxy-lyase (agmatine-forming) (EC 4.1.1.19), encoded by PLES_35091 or PLES_52241 or MetaCyc_GHJW_5311_MONOMER.
- H2O + agmatinium(2+) <-> urea + putrescine in the intracellular. Agmatine amidinohydrolase (EC 3.5.3.11), encoded by PLES_02841.
- 2 H(+) + N-carbamoylputrescinium(1+) + H2O <-> putrescine + CO(2) + NH4(+) in the intracellular. N-Carbamoylputrescine amidohydrolase (EC 3.5.1.53), encoded by PLES_02891 or MetaCyc_GHJW_290_MONOMER.
- 2 H(+) + N(2)-(3-carboxylatopropionyl)-L-arginine(1-) + 2 H2O <-> N(2)-succinyl-L-ornithinate(1-) + CO(2) + 2 NH4(+) in the intracellular. N2-succinyl-L-arginine iminohydrolase (decarboxylating) (EC 2.6.1.69, 3.5.3.23), encoded by PLES_44171 or MetaCyc_GHJW_4474_MONOMER.
- 3 H(+) + carbamoyl phosphate(2-) + 2 ADP + phosphate <-> CO(2) + NH4(+) + H2O + 2 ATP in the intracellular. Carbon-dioxide:ammonia ligase (ADP-forming,carbamate-phosphorylating) (EC 6.3.4.16), encoded by PLES_55651 or MetaCyc_GHJW_5226_MONOMER or MetaCyc_GHJW_5228_MONOMER.
- dioxygen + L-argininium(1+) <-> CO(2) + H2O + 4-guanidiniumylbutanamide(1+) in the intracellular. L-Arginine:oxygen 2-oxidoreductase (decarboxylating) (EC 1.13.12.1), encoded by MetaCyc_GHJW_5311_MONOMER.
- H2O + 4-guanidiniumylbutanamide(1+) <-> 4-guanidinobutanoic acid zwitterion + NH4(+) in the intracellular. 4-Guanidinobutanamide amidohydrolase (EC 3.5.1.4), encoded by PLES_07641 or PLES_16981 or PLES_46261 or PLES_47201 or MetaCyc_GHJW_778_MONOMER or MetaCyc_GHJW_4686_MONOMER or MetaCyc_GHJW_4779_MONOMER or MetaCyc_GHJW_4785_MONOMER or MetaCyc_GHJW_5999_MONOMER.
- 2 H(+) + NADH(2-) + 4-guanidinobutanoic acid zwitterion <-> 4-guanidiniumylbutanal + H2O + NAD(+) in the intracellular. 4-Guanidinobutanal:NAD+ 1-oxidoreductase (EC 1.2.1.54), encoded by PLES_57071.
- 2 H2O + NAD(+) + 1-pyrroline-3-hydroxy-5-carboxylate <-> H(+) + NADH(2-) + 4-hydroxy-L-glutamate(1-) in the intracellular. L-1-Pyrroline-3-hydroxy-5-carboxylate:NAD+ oxidoreductase (EC 1.5.1.-, 1.5.1.12), encoded by PLES_45611 or MetaCyc_GHJW_4620_MONOMER.
- 2 H2O + NADP(+) + 1-pyrroline-3-hydroxy-5-carboxylate <-> H(+) + 4-hydroxy-L-glutamate(1-) + NADPH in the intracellular. L-1-Pyrroline-3-hydroxy-5-carboxylate:NADP+ oxidoreductase (EC 1.5.1.12), encoded by PLES_45611.
- H2O + L-4-hydroxyglutamate semialdehyde + NAD(+) <-> 2 H(+) + NADH(2-) + 4-hydroxy-L-glutamate(1-) in the intracellular. L-erythro-4-Hydroxyglutamate:NAD+ oxidoreductase (EC 1.5.1.12, 1.5.99.8), encoded by PLES_45611.
- 2 H(+) + NADH(2-) + N-(3-carboxylatopropanoyl)-L-glutamate(3-) <-> N-succinyl-L-glutamic 5-semialdehyde(2-) + H2O + NAD(+) in the intracellular. N-succinyl-L-glutamate 5-semialdehyde:NAD+ oxidoreductase (EC 1.2.1.71), encoded by PLES_44181 or MetaCyc_GHJW_131_MONOMER or MetaCyc_GHJW_216_MONOMER or MetaCyc_GHJW_364_MONOMER or MetaCyc_GHJW_752_MONOMER or MetaCyc_GHJW_918_MONOMER or MetaCyc_GHJW_969_MONOMER or MetaCyc_GHJW_2967_MONOMER or MetaCyc_GHJW_3151_MONOMER or MetaCyc_GHJW_3245_MONOMER or MetaCyc_GHJW_3381_MONOMER or MetaCyc_GHJW_3775_MONOMER or MetaCyc_GHJW_4347_MONOMER or MetaCyc_GHJW_4475_MONOMER or MetaCyc_GHJW_4655_MONOMER or MetaCyc_GHJW_5372_MONOMER or MetaCyc_GHJW_5798_MONOMER.
- H2O + L-glutamic 5-semialdehyde zwitterion + NAD(+) <-> 2 H(+) + NADH(2-) + L-glutamate in the intracellular. L-Glutamate 5-semialdehyde:NAD+ oxidoreductase (EC 1.5.1.12), encoded by PLES_45611.
- succinate(2-) + L-glutamate <-> N-(3-carboxylatopropanoyl)-L-glutamate(3-) + H2O in the intracellular. N-succinyl-L-glutamate amidohydrolase (EC 3.5.1.96), encoded by PLES_44151 or MetaCyc_GHJW_4472_MONOMER.
- ATP + L-glutamate <-> L-gamma-glutamyl phosphate(2-) + ADP in the intracellular. ATP:L-glutamate 5-phosphotransferase (EC 2.7.2.11), encoded by PLES_49481 or MetaCyc_GHJW_5019_MONOMER.
- H(+) + L-gamma-glutamyl phosphate(2-) + NADPH <-> L-glutamic 5-semialdehyde zwitterion + NADP(+) + phosphate in the intracellular. L-glutamate-5-semialdehyde:NADP+ 5-oxidoreductase (phosphorylating) (EC 1.2.1.41), encoded by PLES_09691 or MetaCyc_GHJW_984_MONOMER.
- H(+) + H2O + (S)-1-pyrroline-5-carboxylate <-> L-glutamic 5-semialdehyde zwitterion in the intracellular. R03314, no gene assigned.
- L-ornithinium(1+) + 2-oxoglutarate <-> L-glutamic 5-semialdehyde zwitterion + L-glutamate in the intracellular. L-Ornithine:2-oxo-acid aminotransferase (EC 2.6.1.13), encoded by MetaCyc_GHJW_4478_MONOMER.
- putrescine + 2-oxoglutarate <-> 4-ammoniobutanal + L-glutamate in the intracellular. putrescine:2-oxoglutarate aminotransferase (EC 2.6.1.29, 2.6.1.82), encoded by MetaCyc_GHJW_3138_MONOMER.
- putrescine + pyruvate <-> L-alanine zwitterion + 4-ammoniobutanal in the intracellular. putrescine:pyruvate aminotransferase (EC 2.6.1.-), encoded by PLES_02951.
- H2O + 4-ammoniobutanal + NAD(+) <-> 2 H(+) + NADH(2-) + 4-aminobutanoate in the intracellular. 4-aminobutanal:NAD+ 1-oxidoreductase (EC 1.2.1.-, 1.2.1.19, 1.2.1.3), encoded by PLES_57071 or PLES_30941 or PLES_09541 or PLES_33381 or PLES_42961 or PLES_52851 or MetaCyc_GHJW_3137_MONOMER.
- urea + 4-aminobutanoate <-> 4-guanidinobutanoic acid zwitterion + H2O in the intracellular. 4-Guanidinobutanoate amidinohydrolase (EC 3.5.3.7), encoded by PLES_39921 or MetaCyc_GHJW_4041_MONOMER.
- L-ornithinium(1+) + 4-guanidinobutanoic acid zwitterion <-> 4-aminobutanoate + L-argininium(1+) in the intracellular. L-Arginine:4-aminobutanoate amidinotransferase (EC 2.1.4.1), encoded by PLES_39921.
- H2O + 4-ammoniobutanal + NADP(+) <-> 2 H(+) + 4-aminobutanoate + NADPH in the intracellular. 4-Aminobutyraldehyde:NAD+ oxidoreductase (EC 1.2.1.3), encoded by PLES_09541 or PLES_33381 or PLES_42961 or PLES_52851.
- L-argininium(1+) + fumarate(2-) <-> (N(omega)-L-arginino)succinate(1-) in the intracellular. 2-(Nomega-L-arginino)succinate arginine-lyase (fumarate-forming) (EC 4.3.2.1), encoded by PLES_56571 or MetaCyc_GHJW_5748_MONOMER.
- H(+) + diphosphate(3-) + AMP + (N(omega)-L-arginino)succinate(1-) <-> L-citrulline zwitterion + ATP + L-aspartate(1-) in the intracellular. L-Citrulline:L-aspartate ligase (AMP-forming) (EC 6.3.4.5), encoded by PLES_15081 or MetaCyc_GHJW_1526_MONOMER.
- H2O + L-argininium(1+) <-> NH4(+) + L-citrulline zwitterion in the intracellular. L-Arginine iminohydrolase (EC 3.5.3.15, 3.5.3.6), encoded by PLES_55631 or MetaCyc_GHJW_5653_MONOMER.
- H2O + N-acetyl-L-citrullinate <-> L-citrulline zwitterion + acetate in the intracellular. N-acetyl-L-citrulline amidohydrolase (EC 3.5.1.16, 3.5.1.-), encoded by PLES_56001 or PLES_57861 or MetaCyc_GHJW_5691_MONOMER or MetaCyc_GHJW_5882_MONOMER.
- putrescine + acetate <-> N-acetylputrescinium + H2O in the intracellular. N-Acetylputrescine acetylhydrolase (EC 3.5.1.62), encoded by PLES_08571 or MetaCyc_GHJW_318_MONOMER or MetaCyc_GHJW_1216_MONOMER or MetaCyc_GHJW_4053_MONOMER.
- H(+) + NH4(+) + 4-acetamidobutanal + hydrogen peroxide <-> H(+) + N-acetylputrescinium + H2O + dioxygen in the intracellular. N-Acetylputrescine:oxygen oxidoreductase(deaminating)(flavin-containing) (EC 1.4.3.4), encoded by PLES_04191 or MetaCyc_GHJW_420_MONOMER.
- gamma-L-glutamylputrescinium(1+) + H2O + dioxygen <-> gamma-glutamyl-gamma-aminobutyraldehyde + NH4(+) + hydrogen peroxide in the intracellular. R07415 (EC 1.4.3.-), encoded by PLES_22981 or PLES_29871 or PLES_57041.
- H(+) + H(+) + NADH(2-) + 4-(L-gamma-glutamylamino)butanoate <-> gamma-glutamyl-gamma-aminobutyraldehyde + H2O + NAD(+) in the intracellular. R07417 (EC 1.2.1.-), encoded by PLES_02161 or PLES_07381.
- 2 H(+) + 4-(L-gamma-glutamylamino)butanoate + NADPH <-> gamma-glutamyl-gamma-aminobutyraldehyde + H2O + NADP(+) in the intracellular. R07418 (EC 1.2.1.-), encoded by PLES_02161 or PLES_07381.
- 2 H(+) + (S)-1-pyrroline-5-carboxylate + NADPH <-> L-proline + NADP(+) in the intracellular. L-Proline:NADP+ 5-oxidoreductase (EC 1.5.1.2), encoded by PLES_03911 or PLES_45611 or MetaCyc_GHJW_392_MONOMER.
- 4 H2O + 2 L-citrulline zwitterion + 2 nitric oxide + 3 NADP(+) <-> H(+) + 4 dioxygen + 3 NADPH + 2 L-argininium(1+) in the intracellular. L-Arginine,NADPH:oxygen oxidoreductase (nitric-oxide-forming) (EC 1.14.13.165, 1.14.13.39), encoded by PLES_55631.
- pyruvate + L-argininium(1+) <-> 5-guanidino-2-oxopentanoate + L-alanine zwitterion in the intracellular. L-arginine:pyruvate aminotransferase (EC 2.6.1.84), encoded by PLES_53641.
- H(+) + CoA + N(2)-(3-carboxylatopropionyl)-L-arginine(1-) <-> L-argininium(1+) + succinyl-CoA(5-) in the intracellular. succinyl-CoA:L-arginine N2-succinyltransferase (EC 2.3.1.109), encoded by PLES_44191 or PLES_44201.
- H2O + L-argininium(1+) <-> L-ornithinium(1+) + urea in the intracellular. L-Arginine amidinohydrolase (EC 3.5.3.1), no gene assigned.
- L-ornithinium(1+) <-> L-proline + NH4(+) in the intracellular. L-ornithine ammonia-lyase (cyclizing; L-proline-forming) (EC 4.3.1.12), encoded by PLES_11121 or PLES_52941 or MetaCyc_GHJW_1127_MONOMER or MetaCyc_GHJW_5381_MONOMER.
- H2O + agmatinium(2+) <-> N-carbamoylputrescinium(1+) + NH4(+) in the intracellular. Agmatine iminohydrolase (EC 3.5.3.12), encoded by PLES_02881 or MetaCyc_GHJW_289_MONOMER.
- H(+) + creatinine + H2O <-> NH4(+) + N-methylhydantoin in the intracellular. Creatinine iminohydrolase (EC 3.5.4.1, 3.5.4.21), encoded by PLES_04351.
- 3 H(+) + urea-1-carboxylate + H2O <-> 2 CO(2) + 2 NH4(+) in the intracellular. urea-1-carboxylate amidohydrolase (EC 3.5.1.54), encoded by MetaCyc_GHJW_3260_MONOMER or MetaCyc_GHJW_3261_MONOMER or MetaCyc_GHJW_4956_MONOMER or MetaCyc_GHJW_4957_MONOMER.
- H2O + a peptide <-> L-proline + a peptide in the intracellular. R00135 (EC 3.4.11.5), encoded by PLES_54701.
- D-proline zwitterion <-> L-proline in the intracellular. proline racemase (EC 5.1.1.4), encoded by MetaCyc_GHJW_4093_MONOMER or MetaCyc_GHJW_4106_MONOMER.
- hydrogen peroxide + propane-1,3-diamine + 4-ammoniobutanal <-> spermidine(3+) + H2O + dioxygen in the intracellular. spermidine:(acceptor) oxidoreductase (EC 1.5.3.14, 1.5.99.6), encoded by PLES_12691.
- 2 H(+) + NADH(2-) + 4-acetamidobutanoate <-> 4-acetamidobutanal + H2O + NAD(+) in the intracellular. N4-Acetylaminobutanal:NAD+ oxidoreductase (EC 1.2.1.3), encoded by PLES_09541 or PLES_33381 or PLES_42961 or PLES_52851 or MetaCyc_GHJW_131_MONOMER or MetaCyc_GHJW_216_MONOMER or MetaCyc_GHJW_364_MONOMER or MetaCyc_GHJW_752_MONOMER or MetaCyc_GHJW_918_MONOMER or MetaCyc_GHJW_969_MONOMER or MetaCyc_GHJW_2967_MONOMER or MetaCyc_GHJW_3151_MONOMER or MetaCyc_GHJW_3245_MONOMER or MetaCyc_GHJW_3381_MONOMER or MetaCyc_GHJW_3775_MONOMER or MetaCyc_GHJW_4347_MONOMER or MetaCyc_GHJW_4655_MONOMER or MetaCyc_GHJW_5372_MONOMER or MetaCyc_GHJW_5798_MONOMER.
- ATP + N-acetyl-L-glutamate(2-) <-> N-acetyl-L-gamma-glutamyl phosphate(3-) + ADP in the intracellular. ATP:N-acetyl-L-glutamate 5-phosphotransferase (EC 2.7.2.8), encoded by PLES_57181 or MetaCyc_GHJW_5809_MONOMER.
- pyruvate + glyoxylate <-> D-4-hydroxy-2-oxoglutarate in the intracellular. D-4-Hydroxy-2-oxoglutarate glyoxylate-lyase (EC 4.1.1.3, 4.1.2.14, 4.1.3.16), encoded by PLES_18871 or PLES_19281.

Genes: PLES_52511, PLES_52531, PLES_52541, MetaCyc_GHJW_5338_MONOMER, MetaCyc_GHJW_5340_MONOMER, MetaCyc_GHJW_5341_MONOMER, PLES_55651, MetaCyc_GHJW_5655_MONOMER, PLES_15081, MetaCyc_GHJW_1526_MONOMER, PLES_56571, MetaCyc_GHJW_5748_MONOMER, PLES_19921, PLES_49711, PLES_04381, PLES_54251, PLES_54261, MetaCyc_GHJW_2023_MONOMER, MetaCyc_GHJW_1451_MONOMER, MetaCyc_GHJW_5514_MONOMER, MetaCyc_GHJW_5515_MONOMER, MetaCyc_GHJW_5043_MONOMER, PLES_02921, PLES_02941, PLES_17081, PLES_32821, PLES_37631, PLES_55091, PLES_59041, PLES_59181, PLES_36891, PLES_38441, MetaCyc_GHJW_293_MONOMER, MetaCyc_GHJW_295_MONOMER, MetaCyc_GHJW_1727_MONOMER, MetaCyc_GHJW_3325_MONOMER, MetaCyc_GHJW_3812_MONOMER, MetaCyc_GHJW_5598_MONOMER, MetaCyc_GHJW_6000_MONOMER, MetaCyc_GHJW_6014_MONOMER, MetaCyc_GHJW_3280_MONOMER, MetaCyc_GHJW_3738_MONOMER, MetaCyc_GHJW_5226_MONOMER, MetaCyc_GHJW_5228_MONOMER, MetaCyc_GHJW_5473_MONOMER, PLES_45611, MetaCyc_GHJW_4620_MONOMER, PLES_36391, PLES_51591, MetaCyc_GHJW_3688_MONOMER, MetaCyc_GHJW_5245_MONOMER, PLES_06331, PLES_51581, MetaCyc_GHJW_636_MONOMER, MetaCyc_GHJW_5244_MONOMER, PLES_14961, PLES_55641, MetaCyc_GHJW_1514_MONOMER, MetaCyc_GHJW_5654_MONOMER, PLES_47811, PLES_55981, MetaCyc_GHJW_4846_MONOMER, MetaCyc_GHJW_5689_MONOMER, PLES_57181, MetaCyc_GHJW_5809_MONOMER, PLES_06411, MetaCyc_GHJW_644_MONOMER, PLES_05271, PLES_44211, MetaCyc_GHJW_4478_MONOMER, PLES_56001, PLES_57861, MetaCyc_GHJW_5691_MONOMER, MetaCyc_GHJW_5882_MONOMER, PLES_03911, MetaCyc_GHJW_392_MONOMER, PLES_54701, PLES_18871, PLES_19281, PLES_53641, PLES_53651, PLES_57071, PLES_39921, MetaCyc_GHJW_4041_MONOMER, PLES_07641, PLES_16981, PLES_46261, PLES_47201, MetaCyc_GHJW_778_MONOMER, MetaCyc_GHJW_4686_MONOMER, MetaCyc_GHJW_4779_MONOMER, MetaCyc_GHJW_4785_MONOMER, MetaCyc_GHJW_5999_MONOMER, PLES_35091, PLES_52241, MetaCyc_GHJW_5311_MONOMER, PLES_02841, PLES_02881, MetaCyc_GHJW_289_MONOMER, PLES_02891, MetaCyc_GHJW_290_MONOMER, PLES_44191, PLES_44201, PLES_44171, MetaCyc_GHJW_4474_MONOMER, PLES_44181, MetaCyc_GHJW_131_MONOMER, MetaCyc_GHJW_216_MONOMER, MetaCyc_GHJW_364_MONOMER, MetaCyc_GHJW_752_MONOMER, MetaCyc_GHJW_918_MONOMER, MetaCyc_GHJW_969_MONOMER, MetaCyc_GHJW_2967_MONOMER, MetaCyc_GHJW_3151_MONOMER, MetaCyc_GHJW_3245_MONOMER, MetaCyc_GHJW_3381_MONOMER, MetaCyc_GHJW_3775_MONOMER, MetaCyc_GHJW_4347_MONOMER, MetaCyc_GHJW_4475_MONOMER, MetaCyc_GHJW_4655_MONOMER, MetaCyc_GHJW_5372_MONOMER, MetaCyc_GHJW_5798_MONOMER, PLES_44151, MetaCyc_GHJW_4472_MONOMER, PLES_48991, MetaCyc_GHJW_4966_MONOMER, PLES_49481, MetaCyc_GHJW_5019_MONOMER, PLES_09691, MetaCyc_GHJW_984_MONOMER, PLES_22981, PLES_29871, PLES_57041, PLES_02161, PLES_07381, PLES_02951, PLES_30941, PLES_09541, PLES_33381, PLES_42961, PLES_52851, MetaCyc_GHJW_3137_MONOMER, PLES_08571, MetaCyc_GHJW_872_MONOMER, PLES_04191, MetaCyc_GHJW_420_MONOMER, PLES_55631, MetaCyc_GHJW_5653_MONOMER, PLES_11121, PLES_52941, MetaCyc_GHJW_1127_MONOMER, MetaCyc_GHJW_5381_MONOMER, PLES_12691, MetaCyc_GHJW_1285_MONOMER, PLES_40441, PLES_04351, MetaCyc_GHJW_318_MONOMER, MetaCyc_GHJW_1216_MONOMER, MetaCyc_GHJW_4053_MONOMER, MetaCyc_GHJW_4093_MONOMER, MetaCyc_GHJW_4106_MONOMER, MetaCyc_GHJW_3138_MONOMER, MetaCyc_GHJW_3260_MONOMER, MetaCyc_GHJW_3261_MONOMER, MetaCyc_GHJW_4956_MONOMER, MetaCyc_GHJW_4957_MONOMER, MetaCyc_GHJW_307_MONOMER